One subsystem of AGORA2 Klebsiella pneumoniae UHKPC01, a genome-scale metabolic model of Klebsiella pneumoniae UHKPC01, version 2.01: 15 reactions and 22 genes.
Reactions are grouped by the subsystem they have in other AGORA2 strains.

- 5-amino-1-(5-phospho-D-ribosyl)imidazole-4-carboxylate + H+ → 5-amino-1-(5-phospho-D-ribosyl)imidazole + CO2 in the cytoplasm. 5aizc decarboxylase (EC 4.1.1.21), encoded by (HK56_RS24680 and HK56_RS24675) or HK56_RS24680 or HK56_RS24675.
- 5-Hydroxyisourate + H2O ⇌ 5-Hydroxy-2-oxo-4-ureido-2,5-dihydro-1H-imidazole-5-carboxylate + H+ in the cytoplasm. 5-Hydroxyisourate amidohydrolase, encoded by HK56_RS03795 or WP_004152268.1 or WP_002898996.1.
- Adenosine + H2O + H+ → Inosine + Ammonium in the cytoplasm. Adenosine Deaminase (EC 3.5.4.4), encoded by HK56_RS05730 or WP_004151209.1.
- Inosine + phosphate ⇌ Hypoxanthine + alpha-D-Ribose 1-phosphate in the cytoplasm. Purine-Nucleoside Phosphorylase (Inosine) (EC 2.4.2.1, 2.4.2.15), encoded by HK56_RS13550 or WP_002887789.1.
- Deoxyinosine + phosphate ⇌ 2-Deoxy-D-ribose 1-phosphate + Hypoxanthine in the cytoplasm. Purine-Nucleoside Phosphorylase (Deoxyinosine) (EC 2.4.2.1, 2.4.2.4), encoded by HK56_RS13550 or WP_002887789.1.
- 2-deoxyadenosine + phosphate ⇌ 2-Deoxy-D-ribose 1-phosphate + Adenine in the cytoplasm. Purine-Nucleoside Phosphorylase (Deoxyadenosine) (EC 2.4.2.1), encoded by HK56_RS13550 or WP_002887789.1.
- Deoxyguanosine + phosphate ⇌ 2-Deoxy-D-ribose 1-phosphate + Guanine in the cytoplasm. Purine-Nucleoside Phosphorylase (Deoxyguanosine) (EC 2.4.2.1, 2.4.2.4), encoded by HK56_RS13550 or WP_002887789.1.
- Guanine + H2O + H+ → Ammonium + Xanthine in the cytoplasm. Guanine Deaminase (EC 3.5.4.3), encoded by HK56_RS21405 or WP_002905525.1 or WP_004151209.1 or HK56_RS05730.
- Diphosphate + Xanthosine 5-phosphate ⇌ 5-Phospho-alpha-D-ribose 1-diphosphate + Xanthine in the cytoplasm. Xanthine phosphoribosyltransferase, reversible (EC 2.4.2.22, 2.4.2.8), encoded by HK56_RS20260 or HK56_RS08015 or WP_002889733.1.
- Guanosine + phosphate ⇌ Guanine + alpha-D-Ribose 1-phosphate in the cytoplasm. Purine-Nucleoside Phosphorylase (Guanosine) (EC 2.4.2.1, 2.4.2.15), encoded by HK56_RS13550 or WP_002887789.1.
- Nebularine + phosphate ⇌ Purine + alpha-D-Ribose 1-phosphate in the cytoplasm. Purine nucleoside:orthophosphate ribosyltransferase, encoded by WP_002887789.1.
- Adenosine + H2O → Adenine + D-ribose in the cytoplasm. adenosine hydrolase (EC 3.2.2.8), encoded by HK56_RS05485 or HK56_RS13760 or WP_004151492.1 or HK56_RS19105.
- Allantoin + H2O → allantoate + H+ in the cytoplasm. allantoinase (EC 3.5.2.5), encoded by WP_002905520.1.
- allantoate + H2O ⇌ (-)-Ureidoglycolate + Urea in the cytoplasm. Allantoate amidinohydrolase (EC 3.5.3.4), encoded by WP_004151698.1.
- H2O + IMP → Inosine + phosphate in the cytoplasm. 5-Nucleotidase (IMP) (EC 3.1.3.5, 3.1.3.99), encoded by HK56_RS24765 or HK56_RS22030.

Subsystem: Purine catabolism